AGORA2 Salmonella enterica subsp enterica serovar Enteritidis str 8b 1: Lipopolysaccharide biosynthesis
Organism: Salmonella enterica subsp enterica serovar Enteritidis str 8b 1
30 reactions and 33 genes.

1. 3-deoxy-D-manno-octulosonic-acid 8-phosphate synthease, reversible, EC 2.5.1.55
   D-Arabinose 5-phosphate + H2O + Phosphoenolpyruvate <=> 3-Deoxy-D-manno-octulosonate 8-phosphate + phosphate  (cytosol)
   Genes: SEEE8B1_RS37525

2. 3-deoxy-manno-octulosonate-8-phosphatase, EC 3.1.3.45
   H2O + 3-Deoxy-D-manno-octulosonate 8-phosphate => 3-Deoxy-D-manno-2-octulosonate + phosphate  (cytosol)
   Genes: SEEE8B1_RS37060 or WP_000030032.1

3. 3-deoxy-manno-octulosonate cytidylyltransferase, EC 2.7.7.38
   CTP + 3-Deoxy-D-manno-2-octulosonate => CMP-3-deoxy-D-manno-octulosonate + Diphosphate  (cytosol)
   Genes: (SEEE8B1_RS41805 or WP_000011576.1) or (SEEE8B1_RS39195 or WP_000922422.1)

4. 3-deoxy-D-manno-octulosonic acid transferase, EC 2.4.99.13
   CMP-3-deoxy-D-manno-octulosonate + KDO-lipid IV(A) <=> CMP + H+ + KDO(2)-lipid IV(A)  (cytosol)

5. Endotoxin Synthesis (lauroyl transferase), EC 2.3.1.-
   Dodecanoyl-ACP (n-C12:0ACP) + KDO(2)-lipid IV(A) => acyl carrier protein + KDO(2)-lipid IV(A) with laurate  (cytosol)
   Genes: SEEE8B1_RS45580 or WP_000163977.1 or SEEE8B1_RS40680 or SEEE8B1_RS33040

6. Endotoxin Synthesis (myristoyl transferase), EC 2.3.1.-
   KDO(2)-lipid IV(A) with laurate + Myristoyl-ACP (n-C14:0ACP) => acyl carrier protein + KDO(2)-lipid (A)  (cytosol)
   Genes: WP_000448401.1

7. heptosyltransferase I (LPS core synthesis), EC 2.4.1.-
   ADP-L-glycero-D-manno-heptose + KDO(2)-lipid (A) => ADP + H+ + heptosyl-kdo2-lipidA  (cytosol)
   Genes: SEEE8B1_RS43100

8. heptosyltransferase II (LPS core synthesis), EC 2.4.1.-
   ADP-L-glycero-D-manno-heptose + heptosyl-kdo2-lipidA => ADP + H+ + heptosyl-heptosyl-kdo2-lipidA  (cytosol)
   Genes: SEEE8B1_RS43105

9. LPS heptose kinase I (LPS core synthesis), EC 2.7.1.166
   ATP + heptosyl-heptosyl-kdo2-lipidA => ADP + H+ + phospho-heptosyl-heptosyl-kdo2-lipidA  (cytosol)
   Genes: SEEE8B1_RS43055

10. heptosyltransferase III (LPS core synthesis), EC 2.4.1.-
   ADP-L-glycero-D-manno-heptose + phospho-heptosyl-heptosyl-kdo2-lipidA => ADP + H+ + heptosyl-phospho-heptosyl-heptosyl-kdo2-lipidA  (cytosol)
   Genes: SEEE8B1_RS43045

11. LPS heptose kinase II (LPS core synthesis), EC 2.7.1.167
   ATP + heptosyl-phospho-heptosyl-heptosyl-kdo2-lipidA => ADP + H+ + phospho-heptosyl-phospho-heptosyl-heptosyl-kdo2-lipidA  (cytosol)
   Genes: SEEE8B1_RS43080

12. 3-deoxy-D-manno-octulosonic acid transferase III (LPS core biosynthesis), EC 2.4.99.12
   CMP-3-deoxy-D-manno-octulosonate + phospho-heptosyl-phospho-heptosyl-heptosyl-kdo2-lipidA => CMP + H+ + kdo-phospho-heptosyl-phospho-heptosyl-heptosyl-kdo2-lipidA  (cytosol)
   Genes: SEEE8B1_RS43085

13. rhamnosyltransferase I (LPS core biosynthesis), EC 2.4.1.-
   dTDP-L-rhamnose + kdo-phospho-heptosyl-phospho-heptosyl-heptosyl-kdo2-lipidA => dTDP + H+ + inner core oligosaccharide lipid A (E coli)  (cytosol)

14. glucosyltransferase I (LPS core synthesis), EC 2.4.1.-
   inner core oligosaccharide lipid A (E coli) + UDPglucose => glucosyl-inner core oligosaccharide lipid A + H+ + UDP  (cytosol)
   Genes: SEEE8B1_RS43050

15. galactosyltransferase I (LPS core synthesis), EC 2.4.1.-
   glucosyl-inner core oligosaccharide lipid A + UDPglucose => galactosyl-glucosyl-inner core oligosaccharide lipid A + H+ + UDP  (cytosol)
   Genes: SEEE8B1_RS43065

16. glucosyltransferase II (LPS core synthesis), EC 2.4.1.-
   galactosyl-glucosyl-inner core oligosaccharide lipid A + UDPglucose => glucosyl-galactosyl-glucosyl-inner core oligosaccharide lipid A + H+ + UDP  (cytosol)

17. glucosyltransferase III (LPS core synthesis), EC 2.4.1.-
   glucosyl-galactosyl-glucosyl-inner core oligosaccharide lipid A + UDPglucose => glucosyl-glucosyl-galactosyl-glucosyl-inner core oligosaccharide lipid A + H+ + UDP  (cytosol)

18. heptosyltransferase IV (LPS core synthesis), EC 2.4.1.56
   ADP-L-glycero-D-manno-heptose + glucosyl-glucosyl-galactosyl-glucosyl-inner core oligosaccharide lipid A => ADP + core oligosaccharide lipid A + H+  (cytosol)
   Genes: SEEE8B1_RS43090

19. 3-deoxy-D-manno-octulosonic acid transferase, EC 2.4.99.12
   CMP-3-deoxy-D-manno-octulosonate + 2,3,23-Tetrakis(beta-hydroxymyristoyl)-D-glucosaminyl-1,6-beta-D-glucosamine 1,4-bisphosphate => CMP + H+ + KDO-lipid IV(A)  (cytosol)

20. sedoheptulose 7-phosphate isomerase (reversible), EC 5.3.1.-
   Sedoheptulose 7-phosphate <=> D-Glycero-D-manno-heptose 7-phosphate  (cytosol)

21. D-glycero-D-manno-heptose 7-phosphate kinase, EC 2.7.1.167, 2.7.7.70
   ATP + D-Glycero-D-manno-heptose 7-phosphate => ADP + D-Glycero-D-manno-heptose 1,7-bisphosphate + H+  (cytosol)

22. D-glycero-D-manno-heptose 1,7-bisphosphate phosphatase, EC 3.1.3.82, 3.1.3.83
   D-Glycero-D-manno-heptose 1,7-bisphosphate + H2O => D-Glycero-D-manno-heptose 1-phosphate + phosphate  (cytosol)
   Genes: SEEE8B1_RS39325

23. D-glycero-D-manno-hepose 1-phosphate adenyltransferase, EC 2.7.1.167, 2.7.7.70
   ATP + D-Glycero-D-manno-heptose 1-phosphate + H+ => ADP-D-glycero-D-manno-heptose + Diphosphate  (cytosol)

24. ADP-D-glycero-D-manno-heptose epimerase, EC 5.1.3.20
   ADP-D-glycero-D-manno-heptose => ADP-L-glycero-D-manno-heptose  (cytosol)
   Genes: SEEE8B1_RS43110 or WP_000525764.1

25. dTDP-4-dehydrorhamnose reductase, reversible, EC 1.1.1.133
   dTDP-4-dehydro-6-deoxy-L-mannose(2-) + H+ + NADPH <=> dTDP-L-rhamnose + NADP+  (cytosol)
   Genes: SEEE8B1_RS46345 or SEEE8B1_RS46345

26. UDP-3-O-acetylglucosamine deacetylase, EC 3.5.1.108
   H2O + UDP-3-O-(3-hydroxytetradecanoyl)-N-acetylglucosamine => Acetate + UDP-3-O-(3-hydroxytetradecanoyl)-D-glucosamine  (cytosol)
   Genes: WP_000595487.1 or SEEE8B1_RS38735

27. UDP-3-O-(3-hydroxymyristoyl)glucosamine acyltransferase, EC 2.3.1.191
   (R)-3-Hydroxytetradecanoyl-[acyl-carrier protein] + UDP-3-O-(3-hydroxytetradecanoyl)-D-glucosamine => acyl carrier protein + H+ + UDP-2,3-bis(3-hydroxytetradecanoyl)glucosamine  (cytosol)
   Genes: SEEE8B1_RS39215

28. Lipid A disaccaride synthase, EC 2.4.1.182
   2,3-Bis(3-hydroxytetradecanoyl)-beta-D-glucosaminyl 1-phosphate + UDP-2,3-bis(3-hydroxytetradecanoyl)glucosamine => H+ + Lipid A Disaccharide + UDP  (cytosol)
   Genes: WP_000741216.1 or SEEE8B1_RS39230

29. Tetraacyldisaccharide 4kinase, EC 2.7.1.130
   ATP + Lipid A Disaccharide => ADP + H+ + 2,3,23-Tetrakis(beta-hydroxymyristoyl)-D-glucosaminyl-1,6-beta-D-glucosamine 1,4-bisphosphate  (cytosol)
   Genes: WP_000561676.1 or SEEE8B1_RS41820

30. UDP-sugar hydrolase, EC 3.6.1.45
   H2O + UDP-2,3-bis(3-hydroxytetradecanoyl)glucosamine => 2 H+ + 2,3-Bis(3-hydroxytetradecanoyl)-beta-D-glucosaminyl 1-phosphate + UMP  (cytosol)
   Genes: SEEE8B1_RS31280

Genes: SEEE8B1_RS43110, WP_000525764.1, SEEE8B1_RS45580, WP_000163977.1, SEEE8B1_RS40680, SEEE8B1_RS33040, WP_000448401.1, SEEE8B1_RS43065, SEEE8B1_RS43050, SEEE8B1_RS39325, SEEE8B1_RS43055, SEEE8B1_RS43080, SEEE8B1_RS43100, SEEE8B1_RS43105, SEEE8B1_RS43045, SEEE8B1_RS43090, SEEE8B1_RS41805, WP_000011576.1, SEEE8B1_RS39195, WP_000922422.1, SEEE8B1_RS37060, WP_000030032.1, SEEE8B1_RS37525, WP_000741216.1, SEEE8B1_RS39230, SEEE8B1_RS43085, SEEE8B1_RS46345, WP_000561676.1, SEEE8B1_RS41820, SEEE8B1_RS39215, WP_000595487.1, SEEE8B1_RS38735, SEEE8B1_RS31280